Neisseria_meningitidis_MC58_SEED_model (yw595/SEED): Glycine cleavage system
Organism: Neisseria meningitidis MC58
3 reactions and 4 genes.

- Tetrahydrofolate + S-Aminomethyldihydrolipoylprotein → NH3 + 5-10-Methylenetetrahydrofolate + Dihydrolipolprotein in the cytosol. S-aminomethyldihydrolipoylprotein:(6S)-tetrahydrofolate (EC 2.1.2.10), encoded by peg.552 and peg.553.
- NAD + Dihydrolipolprotein ⇌ NADH + H+ + Lipoylprotein in the cytosol. dihydrolipoylprotein:NAD+ oxidoreductase (EC 1.8.1.4), encoded by (peg.2211 and peg.553) or (peg.553) or (peg.919).
- Glycine + H+ + Lipoylprotein → CO2 + S-Aminomethyldihydrolipoylprotein in the cytosol. glycine:lipoylprotein oxidoreductase (decarboxylating and (EC 1.4.4.2), encoded by peg.2211.

Genes: peg.552, peg.553, peg.2211, peg.919